Histidine metabolism in Escherichia coli str. K-12 substr. MG1655
Subsystem of results_no_weight_file (opencobra/cobratoolbox), a genome-scale metabolic model of Escherichia coli str. K-12 substr. MG1655. It holds 144 reactions.
The model file names no subsystems; reactions are grouped by the subsystem or pathway that their identifiers have in BiGG, VMH, KEGG or MetaCyc, so a group may be only a fragment of its pathway.

- h2o2 + Hydantoin-propionate <=> H2O + O2 + 4-Imidazolone-5-propanoate in the cytosol. 4-imidazolone-5-propanoate:oxygen oxidoreductase, no gene assigned.
- H2O + 4-Imidazolone-5-propanoate <=> N-Formimidoyl-L-glutamate in the cytosol. 4-imidazolone-5-propanoate amidohydrolase, no gene assigned.
- H2O + N-Formimidoyl-L-glutamate <=> glu-L + Formamide in the cytosol. N-Formimino-L-glutamate formiminohydrolase, no gene assigned.
- CO2 + glu-L + NH3 <=> H2O + N-Carbamyl-L-glutamate in the cytosol. rxn00188, no gene assigned.
- H2O + Hydantoin-propionate <=> N-Carbamyl-L-glutamate in the cytosol. rxn03329, no gene assigned.
- H2O + N-Formyl-L-glutamate <=> for + glu-L in the cytosol. N-Formyl-L-glutamate amidohydrolase, no gene assigned.
- H2O + N-Formyl-L-aspartate <=> asp-L + for in the cytosol. N-Formyl-L-aspartate amidohydrolase, no gene assigned.
- H2O + 4-Imidazolone-5-propanoate <=> for + NH3 + 4-Oxoglutaramate in the cytosol. rxn11597, no gene assigned.
- akg + NH3 <=> H2O + 4-Oxoglutaramate in the cytosol. rxn00201, no gene assigned.
- akg + L-Histidine <=> glu-L + Imidazole pyruvate in the cytosol. rxn00862, no gene assigned.
- Imidazole pyruvate <=> CO2 + Imidazole-4-acetaldehyde in the cytosol. rxn03328, no gene assigned.
- H2O + O2 + Histamine <=> h2o2 + NH3 + Imidazole-4-acetaldehyde in the cytosol. 1H-Imidazole-4-ethanamine:oxygen oxidoreductase (deaminating), no gene assigned.
- H2O + Nicotinamide adenine dinucleotide + Imidazole-4-acetaldehyde <=> H+ + Nicotinamide adenine dinucleotide - reduced + 4-Imidazoleacetate in the cytosol. Imidazole acetaldehyde:NAD+ oxidoreductase, no gene assigned.
- H+ + Nicotinamide adenine dinucleotide - reduced + O2 + 4-Imidazoleacetate <=> H2O + Nicotinamide adenine dinucleotide + Imidazolone acetate in the cytosol. imidazole-4-acetate,NADH:oxygen oxidoreductase (5-hydroxylating), no gene assigned.
- N-Formimino-L-aspartate <=> H2O + Imidazolone acetate in the cytosol. rxn02942, no gene assigned.
- ATP C10H12N5O13P3 + H2O + prpp + 4-Imidazoleacetate <=> ADP C10H12N5O10P2 + Phosphate + Diphosphate + 1-(5-Phosphoribosyl)imidazole-4-acetate in the cytosol. Imidazole-4-acetate:5-phosphoribosyl-diphosphate ligase (ADP- and, no gene assigned.
- H2O + 1-(5-Phosphoribosyl)imidazole-4-acetate <=> Phosphate + (1-Ribosylimidazole)-4-acetate in the cytosol. rxn03090, no gene assigned.
- H+ + Nicotinamide adenine dinucleotide - reduced + Imidazole pyruvate <=> Nicotinamide adenine dinucleotide + Imidazole lactate in the cytosol. rxn03330, no gene assigned.
- glu-L + 5-Formiminotetrahydrofolate <=> thf + N-Formimidoyl-L-glutamate in the cytosol. 5-Formiminotetrahydrofolate:L-glutamate N-formiminotransferase, no gene assigned.
- H2O + N-Formimidoyl-L-glutamate <=> NH3 + N-Formyl-L-glutamate in the cytosol. N-Formimino-L-glutamate iminohydrolase, no gene assigned.
- akg + hisp <=> glu-L + 3-(Imidazol-4-yl)-2-oxopropyl phosphate in the cytosol. 5-Amino-2-oxopentanoate:2-oxoglutarate aminotransferase, no gene assigned.
- prlp + L-Glutamine <=> 5-Amino-1-(5-Phospho-D-ribosyl)imidazole-4-carboxamide + D-erythro-1-(Imidazol-4-yl)glycerol 3-phosphate + glu-L in the cytosol. Imidazole-glycerol-3-phosphate synthase, no gene assigned.
- D-erythro-1-(Imidazol-4-yl)glycerol 3-phosphate <=> H2O + 3-(Imidazol-4-yl)-2-oxopropyl phosphate in the cytosol. D-erythro-1-(Imidazol-4-yl)glycerol 3-phosphate hydro-lyase, no gene assigned.
- 4-Imidazolone-5-propanoate <=> H2O + Urocanate C6H5N2O2 in the cytosol. 4,5-Dihydro-4-oxo-5-imidazolepropanoate hydro-lyase, no gene assigned.
- L-Histidine <=> NH3 + Urocanate C6H5N2O2 in the cytosol. L-Histidine ammonia-lyase, no gene assigned.
- H2O + 4-Imidazolone-5-propanoate <=> Formylisoglutamine in the cytosol. rxn11596, no gene assigned.
- H2O + Formylisoglutamine <=> Isoglutamine in the cytosol. rxn11630, no gene assigned.
- Diphosphate + 1-(5-Phosphoribosyl)-ATP <=> ATP C10H12N5O13P3 + prpp in the cytosol. 1-(5-Phospho-D-ribosyl)-ATP:pyrophosphate phosphoribosyl-transferase, no gene assigned.
- H2O + hisp <=> L-Histidinol + Phosphate in the cytosol. L-Histidinol-phosphate phosphohydrolase, no gene assigned.
- L-Histidinol + Nicotinamide adenine dinucleotide <=> H+ + Nicotinamide adenine dinucleotide - reduced + L-Histidinal in the cytosol. L-Histidinol:NAD+ oxidoreductase, no gene assigned.
- H2O + Nicotinamide adenine dinucleotide + L-Histidinal <=> H+ + Nicotinamide adenine dinucleotide - reduced + L-Histidine in the cytosol. L-Histidinal:NAD+ oxidoreductase, no gene assigned.
- amet + L-Histidine <=> S-Adenosyl-L-homocysteine + 1-Methylhistidine in the cytosol. rxn00860, no gene assigned.
- ATP C10H12N5O13P3 + beta-Alanine + 1-Methylhistidine <=> AMP C10H12N5O7P + Diphosphate + Anserine in the cytosol. N(pai)-Methyl-L-histidine:beta-alanine ligase (AMP-forming), no gene assigned.
- amet + carn <=> S-Adenosyl-L-homocysteine + Anserine in the cytosol. S-Adenosyl-L-methionine:carnosine N-methyltransferase, no gene assigned.
- H2O + Anserine <=> beta-Alanine + 1-Methylhistidine in the cytosol. beta-Alanyl-N(pai)-methyl-L-histidine hydrolase, no gene assigned.
- ATP C10H12N5O13P3 + beta-Alanine + L-Histidine <=> AMP C10H12N5O7P + Diphosphate + carn in the cytosol. L-Histidine:beta-alanine ligase (AMP-forming), no gene assigned.
- H2O + carn <=> beta-Alanine + L-Histidine in the cytosol. Nalpha-(beta-alanyl)-L-histidine hydrolase, no gene assigned.
- L-Histidine <=> CO2 + Histamine in the cytosol. L-Histidine carboxy-lyase, no gene assigned.
- Acetyl-CoA + Histamine <=> Coenzyme A + 4-(beta-Acetylaminoethyl)imidazole in the cytosol. rxn01551, no gene assigned.
- amet + Histamine <=> S-Adenosyl-L-homocysteine + 3-Methylhistamine in the cytosol. S-Adenosyl-L-methionine:histamine N-tele-methyltransferase, no gene assigned.
- H2O + O2 + 3-Methylhistamine <=> h2o2 + NH3 + 3-Methylimidazole acetaldehyde in the cytosol. N-Methylhistamine:oxygen oxidoreductase (deaminating), no gene assigned.
- 3 amet + H+ + L-Histidine <=> 3 S-Adenosyl-L-homocysteine + Hercynine in the cytosol. S-adenosyl-L-methionine:L-histidine Nalpha-methyltransferase, no gene assigned.
- Ergothioneine <=> Hercynine in the cytosol. rxn06807, no gene assigned.
- H2O + N-Formimino-L-aspartate <=> NH3 + N-Formyl-L-aspartate in the cytosol. N-Formimino-L-aspartate iminohydrolase, no gene assigned.
- H2O + 1-(5-Phosphoribosyl)-ATP <=> Diphosphate + 1-(5-Phosphoribosyl)-AMP in the cytosol. Phosphoribosyl-ATP pyrophosphohydrolase, no gene assigned.
- H2O + 1-(5-Phosphoribosyl)-AMP <=> prfp in the cytosol. 1-(5-phospho-D-ribosyl)-AMP 1,6-hydrolase, no gene assigned.
- prfp <=> prlp in the cytosol. N-(5'-Phospho-D-ribosylformimino)-5-amino-1-, no gene assigned.
- Ergothioneine <=> tma + Thiourocanic acid in the cytosol. rxn03331, no gene assigned.
- h2o2 + Hydantoin-propionate <=> H2O + O2 + 4-Imidazolone-5-propanoate in the extracellular space. 4-imidazolone-5-propanoate:oxygen oxidoreductase, no gene assigned.
- H2O + 4-Imidazolone-5-propanoate <=> N-Formimidoyl-L-glutamate in the extracellular space. 4-imidazolone-5-propanoate amidohydrolase, no gene assigned.
- H2O + N-Formimidoyl-L-glutamate <=> glu-L + Formamide in the extracellular space. N-Formimino-L-glutamate formiminohydrolase, no gene assigned.
- CO2 + glu-L + NH3 <=> H2O + N-Carbamyl-L-glutamate in the extracellular space. rxn00188, no gene assigned.
- H2O + Hydantoin-propionate <=> N-Carbamyl-L-glutamate in the extracellular space. rxn03329, no gene assigned.
- H2O + N-Formyl-L-glutamate <=> for + glu-L in the extracellular space. N-Formyl-L-glutamate amidohydrolase, no gene assigned.
- H2O + N-Formyl-L-aspartate <=> asp-L + for in the extracellular space. N-Formyl-L-aspartate amidohydrolase, no gene assigned.
- H2O + 4-Imidazolone-5-propanoate <=> for + NH3 + 4-Oxoglutaramate in the extracellular space. rxn11597, no gene assigned.
- akg + NH3 <=> H2O + 4-Oxoglutaramate in the extracellular space. rxn00201, no gene assigned.
- akg + L-Histidine <=> glu-L + Imidazole pyruvate in the extracellular space. rxn00862, no gene assigned.
- Imidazole pyruvate <=> CO2 + Imidazole-4-acetaldehyde in the extracellular space. rxn03328, no gene assigned.
- H2O + O2 + Histamine <=> h2o2 + NH3 + Imidazole-4-acetaldehyde in the extracellular space. 1H-Imidazole-4-ethanamine:oxygen oxidoreductase (deaminating), no gene assigned.
- H2O + Nicotinamide adenine dinucleotide + Imidazole-4-acetaldehyde <=> H+ + Nicotinamide adenine dinucleotide - reduced + 4-Imidazoleacetate in the extracellular space. Imidazole acetaldehyde:NAD+ oxidoreductase, no gene assigned.
- H+ + O2 + Nicotinamide adenine dinucleotide - reduced + 4-Imidazoleacetate <=> H2O + Nicotinamide adenine dinucleotide + Imidazolone acetate in the extracellular space. imidazole-4-acetate,NADH:oxygen oxidoreductase (5-hydroxylating), no gene assigned.
- N-Formimino-L-aspartate <=> H2O + Imidazolone acetate in the extracellular space. rxn02942, no gene assigned.
- H2O + ATP C10H12N5O13P3 + prpp + 4-Imidazoleacetate <=> Phosphate + ADP C10H12N5O10P2 + Diphosphate + 1-(5-Phosphoribosyl)imidazole-4-acetate in the extracellular space. Imidazole-4-acetate:5-phosphoribosyl-diphosphate ligase (ADP- and, no gene assigned.
- H2O + 1-(5-Phosphoribosyl)imidazole-4-acetate <=> Phosphate + (1-Ribosylimidazole)-4-acetate in the extracellular space. rxn03090, no gene assigned.
- H+ + Nicotinamide adenine dinucleotide - reduced + Imidazole pyruvate <=> Nicotinamide adenine dinucleotide + Imidazole lactate in the extracellular space. rxn03330, no gene assigned.
- glu-L + 5-Formiminotetrahydrofolate <=> thf + N-Formimidoyl-L-glutamate in the extracellular space. 5-Formiminotetrahydrofolate:L-glutamate N-formiminotransferase, no gene assigned.
- H2O + N-Formimidoyl-L-glutamate <=> NH3 + N-Formyl-L-glutamate in the extracellular space. N-Formimino-L-glutamate iminohydrolase, no gene assigned.
- akg + hisp <=> glu-L + 3-(Imidazol-4-yl)-2-oxopropyl phosphate in the extracellular space. 5-Amino-2-oxopentanoate:2-oxoglutarate aminotransferase, no gene assigned.
- L-Glutamine + prlp <=> glu-L + D-erythro-1-(Imidazol-4-yl)glycerol 3-phosphate + 5-Amino-1-(5-Phospho-D-ribosyl)imidazole-4-carboxamide in the extracellular space. Imidazole-glycerol-3-phosphate synthase, no gene assigned.
- D-erythro-1-(Imidazol-4-yl)glycerol 3-phosphate <=> H2O + 3-(Imidazol-4-yl)-2-oxopropyl phosphate in the extracellular space. D-erythro-1-(Imidazol-4-yl)glycerol 3-phosphate hydro-lyase, no gene assigned.
- 4-Imidazolone-5-propanoate <=> H2O + Urocanate C6H5N2O2 in the extracellular space. 4,5-Dihydro-4-oxo-5-imidazolepropanoate hydro-lyase, no gene assigned.
- L-Histidine <=> NH3 + Urocanate C6H5N2O2 in the extracellular space. L-Histidine ammonia-lyase, no gene assigned.
- H2O + 4-Imidazolone-5-propanoate <=> Formylisoglutamine in the extracellular space. rxn11596, no gene assigned.
- H2O + Formylisoglutamine <=> Isoglutamine in the extracellular space. rxn11630, no gene assigned.
- Diphosphate + 1-(5-Phosphoribosyl)-ATP <=> ATP C10H12N5O13P3 + prpp in the extracellular space. 1-(5-Phospho-D-ribosyl)-ATP:pyrophosphate phosphoribosyl-transferase, no gene assigned.
- H2O + hisp <=> Phosphate + L-Histidinol in the extracellular space. L-Histidinol-phosphate phosphohydrolase, no gene assigned.
- Nicotinamide adenine dinucleotide + L-Histidinol <=> H+ + Nicotinamide adenine dinucleotide - reduced + L-Histidinal in the extracellular space. L-Histidinol:NAD+ oxidoreductase, no gene assigned.
- H2O + Nicotinamide adenine dinucleotide + L-Histidinal <=> H+ + Nicotinamide adenine dinucleotide - reduced + L-Histidine in the extracellular space. L-Histidinal:NAD+ oxidoreductase, no gene assigned.
- amet + L-Histidine <=> S-Adenosyl-L-homocysteine + 1-Methylhistidine in the extracellular space. rxn00860, no gene assigned.
- ATP C10H12N5O13P3 + beta-Alanine + 1-Methylhistidine <=> AMP C10H12N5O7P + Diphosphate + Anserine in the extracellular space. N(pai)-Methyl-L-histidine:beta-alanine ligase (AMP-forming), no gene assigned.
- amet + carn <=> S-Adenosyl-L-homocysteine + Anserine in the extracellular space. S-Adenosyl-L-methionine:carnosine N-methyltransferase, no gene assigned.
- H2O + Anserine <=> beta-Alanine + 1-Methylhistidine in the extracellular space. beta-Alanyl-N(pai)-methyl-L-histidine hydrolase, no gene assigned.
- ATP C10H12N5O13P3 + beta-Alanine + L-Histidine <=> AMP C10H12N5O7P + Diphosphate + carn in the extracellular space. L-Histidine:beta-alanine ligase (AMP-forming), no gene assigned.
- H2O + carn <=> beta-Alanine + L-Histidine in the extracellular space. Nalpha-(beta-alanyl)-L-histidine hydrolase, no gene assigned.
- L-Histidine <=> CO2 + Histamine in the extracellular space. L-Histidine carboxy-lyase, no gene assigned.
- Acetyl-CoA + Histamine <=> Coenzyme A + 4-(beta-Acetylaminoethyl)imidazole in the extracellular space. rxn01551, no gene assigned.
- amet + Histamine <=> S-Adenosyl-L-homocysteine + 3-Methylhistamine in the extracellular space. S-Adenosyl-L-methionine:histamine N-tele-methyltransferase, no gene assigned.
- H2O + O2 + 3-Methylhistamine <=> h2o2 + NH3 + 3-Methylimidazole acetaldehyde in the extracellular space. N-Methylhistamine:oxygen oxidoreductase (deaminating), no gene assigned.
- H+ + 3 amet + L-Histidine <=> 3 S-Adenosyl-L-homocysteine + Hercynine in the extracellular space. S-adenosyl-L-methionine:L-histidine Nalpha-methyltransferase, no gene assigned.
- Ergothioneine <=> Hercynine in the extracellular space. rxn06807, no gene assigned.
- H2O + N-Formimino-L-aspartate <=> NH3 + N-Formyl-L-aspartate in the extracellular space. N-Formimino-L-aspartate iminohydrolase, no gene assigned.
- H2O + 1-(5-Phosphoribosyl)-ATP <=> Diphosphate + 1-(5-Phosphoribosyl)-AMP in the extracellular space. Phosphoribosyl-ATP pyrophosphohydrolase, no gene assigned.
- H2O + 1-(5-Phosphoribosyl)-AMP <=> prfp in the extracellular space. 1-(5-phospho-D-ribosyl)-AMP 1,6-hydrolase, no gene assigned.
- prfp <=> prlp in the extracellular space. N-(5'-Phospho-D-ribosylformimino)-5-amino-1-, no gene assigned.
- Ergothioneine <=> tma + Thiourocanic acid in the extracellular space. rxn03331, no gene assigned.
- h2o2 + Hydantoin-propionate <=> H2O + O2 + 4-Imidazolone-5-propanoate in the periplasm. 4-imidazolone-5-propanoate:oxygen oxidoreductase, no gene assigned.
- H2O + 4-Imidazolone-5-propanoate <=> N-Formimidoyl-L-glutamate in the periplasm. 4-imidazolone-5-propanoate amidohydrolase, no gene assigned.
- H2O + N-Formimidoyl-L-glutamate <=> glu-L + Formamide in the periplasm. N-Formimino-L-glutamate formiminohydrolase, no gene assigned.
- CO2 + glu-L + NH3 <=> H2O + N-Carbamyl-L-glutamate in the periplasm. rxn00188, no gene assigned.
- H2O + Hydantoin-propionate <=> N-Carbamyl-L-glutamate in the periplasm. rxn03329, no gene assigned.
- H2O + N-Formyl-L-glutamate <=> for + glu-L in the periplasm. N-Formyl-L-glutamate amidohydrolase, no gene assigned.
- H2O + N-Formyl-L-aspartate <=> asp-L + for in the periplasm. N-Formyl-L-aspartate amidohydrolase, no gene assigned.
- H2O + 4-Imidazolone-5-propanoate <=> for + NH3 + 4-Oxoglutaramate in the periplasm. rxn11597, no gene assigned.
- akg + NH3 <=> H2O + 4-Oxoglutaramate in the periplasm. rxn00201, no gene assigned.
- akg + L-Histidine <=> glu-L + Imidazole pyruvate in the periplasm. rxn00862, no gene assigned.
- Imidazole pyruvate <=> CO2 + Imidazole-4-acetaldehyde in the periplasm. rxn03328, no gene assigned.
- H2O + O2 + Histamine <=> h2o2 + NH3 + Imidazole-4-acetaldehyde in the periplasm. 1H-Imidazole-4-ethanamine:oxygen oxidoreductase (deaminating), no gene assigned.
- H2O + Nicotinamide adenine dinucleotide + Imidazole-4-acetaldehyde <=> H+ + Nicotinamide adenine dinucleotide - reduced + 4-Imidazoleacetate in the periplasm. Imidazole acetaldehyde:NAD+ oxidoreductase, no gene assigned.
- H+ + O2 + Nicotinamide adenine dinucleotide - reduced + 4-Imidazoleacetate <=> H2O + Nicotinamide adenine dinucleotide + Imidazolone acetate in the periplasm. imidazole-4-acetate,NADH:oxygen oxidoreductase (5-hydroxylating), no gene assigned.
- N-Formimino-L-aspartate <=> H2O + Imidazolone acetate in the periplasm. rxn02942, no gene assigned.
- H2O + ATP C10H12N5O13P3 + prpp + 4-Imidazoleacetate <=> Phosphate + ADP C10H12N5O10P2 + Diphosphate + 1-(5-Phosphoribosyl)imidazole-4-acetate in the periplasm. Imidazole-4-acetate:5-phosphoribosyl-diphosphate ligase (ADP- and, no gene assigned.
- H2O + 1-(5-Phosphoribosyl)imidazole-4-acetate <=> Phosphate + (1-Ribosylimidazole)-4-acetate in the periplasm. rxn03090, no gene assigned.
- H+ + Nicotinamide adenine dinucleotide - reduced + Imidazole pyruvate <=> Nicotinamide adenine dinucleotide + Imidazole lactate in the periplasm. rxn03330, no gene assigned.
- glu-L + 5-Formiminotetrahydrofolate <=> thf + N-Formimidoyl-L-glutamate in the periplasm. 5-Formiminotetrahydrofolate:L-glutamate N-formiminotransferase, no gene assigned.
- H2O + N-Formimidoyl-L-glutamate <=> NH3 + N-Formyl-L-glutamate in the periplasm. N-Formimino-L-glutamate iminohydrolase, no gene assigned.
- akg + hisp <=> glu-L + 3-(Imidazol-4-yl)-2-oxopropyl phosphate in the periplasm. 5-Amino-2-oxopentanoate:2-oxoglutarate aminotransferase, no gene assigned.
- L-Glutamine + prlp <=> glu-L + D-erythro-1-(Imidazol-4-yl)glycerol 3-phosphate + 5-Amino-1-(5-Phospho-D-ribosyl)imidazole-4-carboxamide in the periplasm. Imidazole-glycerol-3-phosphate synthase, no gene assigned.
- D-erythro-1-(Imidazol-4-yl)glycerol 3-phosphate <=> H2O + 3-(Imidazol-4-yl)-2-oxopropyl phosphate in the periplasm. D-erythro-1-(Imidazol-4-yl)glycerol 3-phosphate hydro-lyase, no gene assigned.
- 4-Imidazolone-5-propanoate <=> H2O + Urocanate C6H5N2O2 in the periplasm. 4,5-Dihydro-4-oxo-5-imidazolepropanoate hydro-lyase, no gene assigned.
- L-Histidine <=> NH3 + Urocanate C6H5N2O2 in the periplasm. L-Histidine ammonia-lyase, no gene assigned.
- H2O + 4-Imidazolone-5-propanoate <=> Formylisoglutamine in the periplasm. rxn11596, no gene assigned.
- H2O + Formylisoglutamine <=> Isoglutamine in the periplasm. rxn11630, no gene assigned.
- Diphosphate + 1-(5-Phosphoribosyl)-ATP <=> ATP C10H12N5O13P3 + prpp in the periplasm. 1-(5-Phospho-D-ribosyl)-ATP:pyrophosphate phosphoribosyl-transferase, no gene assigned.
- H2O + hisp <=> Phosphate + L-Histidinol in the periplasm. L-Histidinol-phosphate phosphohydrolase, no gene assigned.
- Nicotinamide adenine dinucleotide + L-Histidinol <=> H+ + Nicotinamide adenine dinucleotide - reduced + L-Histidinal in the periplasm. L-Histidinol:NAD+ oxidoreductase, no gene assigned.
- H2O + Nicotinamide adenine dinucleotide + L-Histidinal <=> H+ + Nicotinamide adenine dinucleotide - reduced + L-Histidine in the periplasm. L-Histidinal:NAD+ oxidoreductase, no gene assigned.
- amet + L-Histidine <=> S-Adenosyl-L-homocysteine + 1-Methylhistidine in the periplasm. rxn00860, no gene assigned.
- ATP C10H12N5O13P3 + beta-Alanine + 1-Methylhistidine <=> AMP C10H12N5O7P + Diphosphate + Anserine in the periplasm. N(pai)-Methyl-L-histidine:beta-alanine ligase (AMP-forming), no gene assigned.
- amet + carn <=> S-Adenosyl-L-homocysteine + Anserine in the periplasm. S-Adenosyl-L-methionine:carnosine N-methyltransferase, no gene assigned.
- H2O + Anserine <=> beta-Alanine + 1-Methylhistidine in the periplasm. beta-Alanyl-N(pai)-methyl-L-histidine hydrolase, no gene assigned.
- ATP C10H12N5O13P3 + beta-Alanine + L-Histidine <=> AMP C10H12N5O7P + Diphosphate + carn in the periplasm. L-Histidine:beta-alanine ligase (AMP-forming), no gene assigned.
- H2O + carn <=> beta-Alanine + L-Histidine in the periplasm. Nalpha-(beta-alanyl)-L-histidine hydrolase, no gene assigned.
- L-Histidine <=> CO2 + Histamine in the periplasm. L-Histidine carboxy-lyase, no gene assigned.
- Acetyl-CoA + Histamine <=> Coenzyme A + 4-(beta-Acetylaminoethyl)imidazole in the periplasm. rxn01551, no gene assigned.
- amet + Histamine <=> S-Adenosyl-L-homocysteine + 3-Methylhistamine in the periplasm. S-Adenosyl-L-methionine:histamine N-tele-methyltransferase, no gene assigned.
- H2O + O2 + 3-Methylhistamine <=> h2o2 + NH3 + 3-Methylimidazole acetaldehyde in the periplasm. N-Methylhistamine:oxygen oxidoreductase (deaminating), no gene assigned.
- H+ + 3 amet + L-Histidine <=> 3 S-Adenosyl-L-homocysteine + Hercynine in the periplasm. S-adenosyl-L-methionine:L-histidine Nalpha-methyltransferase, no gene assigned.
- Ergothioneine <=> Hercynine in the periplasm. rxn06807, no gene assigned.
- H2O + N-Formimino-L-aspartate <=> NH3 + N-Formyl-L-aspartate in the periplasm. N-Formimino-L-aspartate iminohydrolase, no gene assigned.
- H2O + 1-(5-Phosphoribosyl)-ATP <=> Diphosphate + 1-(5-Phosphoribosyl)-AMP in the periplasm. Phosphoribosyl-ATP pyrophosphohydrolase, no gene assigned.
- H2O + 1-(5-Phosphoribosyl)-AMP <=> prfp in the periplasm. 1-(5-phospho-D-ribosyl)-AMP 1,6-hydrolase, no gene assigned.
- prfp <=> prlp in the periplasm. N-(5'-Phospho-D-ribosylformimino)-5-amino-1-, no gene assigned.
- Ergothioneine <=> tma + Thiourocanic acid in the periplasm. rxn03331, no gene assigned.